One subsystem of AGORA2 Escherichia coli M863, a genome-scale metabolic model of Escherichia coli M863, version 2.01: 31 reactions and 56 genes.

1. 2,5-dioxopentanoate:NADP+ 5-oxidoreductase, EC 1.2.1.3, 1.2.1.26
   2,5-Dioxopentanoate + H2O + NADP+ <-> 2-Oxoglutarate + 2 H+ + NADPH  (cytosol)
   Genes: ERJG_RS08225

2. 2-dehydro-3-deoxy-D-pentonate aldolase
   2-Dehydro-3-deoxy-L-pentonate <-> glycolaldehyde + Pyruvate  (cytosol)
   Genes: WP_001198710.1 or WP_001116478.1

3. 2-Dehydro-3-deoxy-D-fuconate glycolaldehyde
   2-Dehydro-3-deoxy-D-fuconate <-> (R)-lactaldehyde + Pyruvate  (cytosol)
   Genes: WP_001198710.1 or WP_001116478.1

4. lacaldehyde reductase (R-propane-1,2-diol forming), EC 1.1.1.77
   H+ + (R)-lactaldehyde + NADH <-> (R)-propane-1,2-diol + NAD+  (cytosol)
   Genes: WP_000013601.1 or ERJG_RS14620

5. arabinose-5-phosphate isomerase, EC 5.3.1.13
   D-ribulose 5-phosphate(2-) <-> D-Arabinose 5-phosphate  (cytosol)
   Genes: (ERJG_RS14535 or ERJG_RS12580) or ERJG_RS14385

6. ATP:D-arabinose 5-phosphotransferase
   D-Arabinose + ATP <-> ADP + D-Arabinose 5-phosphate + H+  (cytosol)
   Genes: ERJG_RS10100 or ERJG_RS01780

7. altronate hydrolase, EC 4.2.1.7
   D-Altronate -> 2-Dehydro-3-deoxy-D-gluconate + H2O  (cytosol)
   Genes: WP_001199369.1 or ERJG_RS13085

8. 2-dehydro-3-deoxygluconokinase, EC 2.7.1.178, 2.7.1.45
   2-Dehydro-3-deoxy-D-gluconate + ATP -> 2-Dehydro-3-deoxy-D-gluconate 6-phosphate + ADP + H+  (cytosol)
   Genes: ERJG_RS11080

9. 2-deoxy-D-gluconate 3-dehydrogenase
   2-Dehydro-3-deoxy-D-gluconate + NAD+ <-> 2,5-Diketo-3-deoxy-D-gluconate + H+ + NADH  (cytosol)
   Genes: ERJG_RS14390 or WP_000603526.1

10. L-arabinose isomerase, EC 5.3.1.4
   L-arabinose <-> L-Ribulose  (cytosol)
   Genes: (WP_000151727.1 or ERJG_RS05470) or (ERJG_RS23615 or WP_001170638.1 or ERJG_RS21505)

11. 2-deoxy-D-gluconate 3-dehydrogenase
   2-Deoxy-D-gluconate + NAD+ <-> 3-Dehydro-2-deoxy-D-gluconate + H+ + NADH  (cytosol)
   Genes: WP_000603526.1 or ERJG_RS14390

12. D ribose aldose ketose isomerase
   D-ribose <-> D-ribulose  (cytosol)
   Genes: ERJG_RS0125835 or ERJG_RS04460

13. L-Galactono-1,4-lactone:oxygen 3-oxidoreductase
   L-Galactono-1,4-lactone + O2 <-> L-ascorbate + Hydrogen peroxide + H+  (cytosol)
   Genes: WP_000853950.1

14. D-Gluconate:NAD+ 5-oxidoreductase
   D-gluconate + NAD+ <-> 5-Dehydro-D-gluconate + H+ + NADH  (cytosol)
   Genes: WP_000998701.1

15. D-Galactono-1,4-lactone hydroxyacylhydrolase
   gamma-D-Galactonolactone + H2O <-> D-Galactonate + H+  (cytosol)
   Genes: WP_000635561.1

16. ATP:D-galacturonate 1-phosphotransferase
   ATP + D-Galacturonate <-> ADP + D-Galacturonate 1-phosphate  (cytosol)
   Genes: WP_000132077.1

17. glucuronate isomerase (D-glucuronate), EC 5.3.1.12
   D-glucuronate <-> D-Fructuronate  (cytosol)
   Genes: WP_000187451.1 or ERJG_RS13080

18. Mannonate oxidoreductase, EC 1.1.1.57
   D-Mannonate + NAD+ <-> D-Fructuronate + H+ + NADH  (cytosol)
   Genes: (ERJG_RS02190 or WP_000527764.1 or ERJG_RS08410 or WP_001354772.1) or WP_000208194.1

19. glucuronate isomerase (D-galacturonate), EC 5.3.1.12
   D-Galacturonate <-> D-Tagaturonate  (cytosol)
   Genes: WP_000187451.1 or ERJG_RS13080

20. tagaturonate reductase, EC 1.1.1.58
   D-Altronate + NAD+ <-> H+ + NADH + D-Tagaturonate  (cytosol)
   Genes: WP_000854644.1 or ERJG_RS02290

21. 3-keto-L-gulonate 6-phosphate decarboxylase, EC 4.1.1.85
   3-keto-L-gulonate-6-phosphate + H+ -> CO2 + L-Xylulose 5-phosphate  (cytosol)
   Genes: ERJG_RS08875

22. L-ribulose-5-phosphate 3-epimerase, EC 5.1.3.22, 5.-.-.-
   L-Ribulose 5-phosphate <-> L-Xylulose 5-phosphate  (cytosol)
   Genes: 656420.3.2577_38.peg or 656420.3.3211_37.peg

23. D-mannonate hydrolyase, EC 4.2.1.8
   D-Mannonate -> 2-Dehydro-3-deoxy-D-gluconate + H2O  (cytosol)
   Genes: WP_000438605.1 or ERJG_RS08415

24. ATP:D-ribulose-5-phosphate 1-phosphotransferase, EC 2.7.1.19
   ATP + D-ribulose 5-phosphate(2-) <-> ADP + H+ + D-Ribulose 1,5-bisphosphate  (cytosol)
   Genes: WP_001274672.1 or ERJG_RS05090

25. L-ribulose-phosphate 4-epimerase, EC 5.1.3.4
   L-Ribulose 5-phosphate <-> D-xylulose 5-phosphate(2-)  (cytosol)
   Genes: WP_000888679.1 or ERJG_RS05465 or WP_000893147.1

26. Rhamnulokinase, EC 2.7.1.5
   ATP + L-xylulose <-> ADP + H+ + L-Xylulose 1-phosphate  (cytosol)
   Genes: WP_001355348.1 or ERJG_RS02970

27. UDP-glucose 4,6-hydro-lyase (UDP-4-dehydro-6-deoxy-D-glucose-forming)
   UDPglucose <-> H2O + UDP-4-dehydro-6-deoxy-D-glucose  (cytosol)
   Genes: ERJG_RS08415 or WP_000438605.1

28. UDPglucoseNAD+ oxidoreductase, EC 1.1.1.22
   H2O + 2 NAD+ + UDPglucose <-> 3 H+ + 2 NADH + UDP-D-glucuronate  (cytosol)
   Genes: ERJG_RS00965 or WP_001028043.1 or WP_000704845.1 or ERJG_RS21610

29. xylose isomerase, EC 5.3.1.5
   aldehydo-D-xylose <-> D-xylulose  (cytosol)
   Genes: (ERJG_RS10870 or WP_001149573.1) or (WP_000790001.1 or ERJG_RS09695)

30. 3-Dehydro-L-gulonate:NAD+ 2-oxidoreductase, EC 1.1.1.130
   3-dehydro-L-gulonate + NADP+ <-> (4R,5S)-4,5,6-trihydroxy-2,3-dioxohexanoate + H+ + NADPH  (cytosol)
   Genes: ERJG_RS10825 or ERJG_RS10825

31. 2,3 dioxo-L-gulonate reductase, EC 1.1.1.-
   (4R,5S)-4,5,6-trihydroxy-2,3-dioxohexanoate + H+ + NADH -> 3-dehydro-L-gulonate + NAD+  (cytosol)
   Genes: ERJG_RS10825 or ERJG_RS10825

Genes: ERJG_RS08225, WP_001198710.1, WP_001116478.1, ERJG_RS10825, ERJG_RS14535, ERJG_RS12580, ERJG_RS14385, WP_001199369.1, ERJG_RS13085, ERJG_RS10100, ERJG_RS01780, WP_000151727.1, ERJG_RS05470, ERJG_RS23615, WP_001170638.1, ERJG_RS21505, ERJG_RS11080, ERJG_RS14390, WP_000603526.1, ERJG_RS0125835, ERJG_RS04460, WP_000853950.1, WP_000998701.1, WP_000635561.1, WP_000132077.1, WP_000187451.1, ERJG_RS13080, ERJG_RS08875, WP_000013601.1, ERJG_RS14620, ERJG_RS02190, WP_000527764.1, ERJG_RS08410, WP_001354772.1, WP_000208194.1, WP_000438605.1, ERJG_RS08415, WP_001274672.1, ERJG_RS05090, 656420.3.2577_38.peg, 656420.3.3211_37.peg, WP_000888679.1, ERJG_RS05465, WP_000893147.1, WP_001355348.1, ERJG_RS02970, WP_000854644.1, ERJG_RS02290, ERJG_RS00965, WP_001028043.1, WP_000704845.1, ERJG_RS21610, ERJG_RS10870, WP_001149573.1, WP_000790001.1, ERJG_RS09695

Subsystem: Pentose and glucuronate interconversions